Transport, extracellular in an organism or community that the file does not name
Subsystem of ProkkaHalomonasModel (EnuhBlaise/Halomonas-elongata-Genome-Scale-Model), a genome-scale metabolic model of an organism or community that the file does not name. It holds 49 reactions and 39 genes.
The model file names no subsystems; reactions are grouped by the subsystem or pathway that their identifiers have in BiGG, VMH, KEGG or MetaCyc, so a group may be only a fragment of its pathway.

- 4-Aminobutanoate [extracellular space] + H+ [extracellular space] <=> 4-Aminobutanoate [cytosol] + H+ [cytosol]. 4 aminobutyrate reversible transport in via proton symport, encoded by JKPJFFLP_01667.
- Acetaldehyde [extracellular space] <=> Acetaldehyde [cytosol]. Acetaldehyde reversible transport, spontaneous (no gene).
- Phosphoenolpyruvate [cytosol] + N-Acetyl-D-mannosamine [extracellular space] => N-Acetyl-D-mannosamine 6-phosphate [cytosol] + Pyruvate [cytosol]. N-acetyl-D-mannosamine transport via PTS, encoded by JKPJFFLP_00775 and JKPJFFLP_01106.
- H+ [extracellular space] + Pyruvate [extracellular space] <=> H+ [cytosol] + Pyruvate [cytosol]. Pyruvate transport in via proton symport, encoded by JKPJFFLP_05098.
- N-Acetylneuraminate [extracellular space] + H+ [extracellular space] => N-Acetylneuraminate [cytosol] + H+ [cytosol]. N-acetylneuraminate proton symport, encoded by JKPJFFLP_04466.
- 2-Oxoglutarate [extracellular space] + H+ [extracellular space] <=> 2-Oxoglutarate [cytosol] + H+ [cytosol]. 2 oxoglutarate reversible transport via symport, encoded by JKPJFFLP_00359 or JKPJFFLP_02111.
- L-Alanine [extracellular space] + H+ [extracellular space] <=> L-Alanine [cytosol] + H+ [cytosol]. L alanine reversible transport via proton symport, encoded by JKPJFFLP_01667.
- D Arabinose [extracellular space] <=> D Arabinose [cytosol]. D arabinose reversible transport, no gene assigned.
- L-Arginine [extracellular space] + H+ [extracellular space] => L-Arginine [cytosol] + H+ [cytosol]. L arganine reversible transport via proton symport, encoded by JKPJFFLP_03649 or (JKPJFFLP_03147 and JKPJFFLP_04619).
- L-Arginine [extracellular space] <=> L-Arginine [cytosol]. ARGtiDF, encoded by JKPJFFLP_03628.
- Benzoate [extracellular space] <=> Benzoate [cytosol]. Benzoate transport (diffusion), spontaneous (no gene).
- 1,5-Diaminopentane [cytosol] + H+ [extracellular space] + L-Lysine [extracellular space] => H+ [cytosol] + L-Lysine [cytosol] + 1,5-Diaminopentane [extracellular space]. Lysine/Cadaverine antiporter, no gene assigned.
- L-Lysine [extracellular space] <=> L-Lysine [cytosol]. LYStiDF, encoded by JKPJFFLP_03628.
- CO2 [extracellular space] <=> CO2 [cytosol]. CO2 transporter via diffusion, spontaneous (no gene).
- Carbon monoxide [cytosol] <=> Carbon monoxide [extracellular space]. CO transporter via diffusion, no gene assigned.
- Gamma-butyrobetaine [cytosol] + L-Carnitine [extracellular space] => L-Carnitine [cytosol] + Gamma-butyrobetaine [extracellular space]. Carnitine/butyrobetaine antiporter, no gene assigned.
- Deoxyadenosine [extracellular space] + H+ [extracellular space] => Deoxyadenosine [cytosol] + H+ [cytosol]. Deoxyadenosine transport in via proton symport, encoded by JKPJFFLP_01681.
- H+ [extracellular space] + D-Lactate [extracellular space] <=> H+ [cytosol] + D-Lactate [cytosol]. D lactate transport via proton symport, encoded by JKPJFFLP_01907 or JKPJFFLP_02093.
- ATP [cytosol] + H2O [cytosol] + Deoxyribose [extracellular space] => ADP [cytosol] + H+ [cytosol] + Phosphate [cytosol] + Deoxyribose [cytosol]. Deoxyribose transport via ABC system, encoded by JKPJFFLP_03939 and JKPJFFLP_04483 and JKPJFFLP_04493 and JKPJFFLP_04495.
- Ethanolamine [extracellular space] <=> Ethanolamine [cytosol]. Ethanolamine transport via diffusion  extracellular, no gene assigned.
- Phosphoenolpyruvate [cytosol] + D-Fructose [extracellular space] => D-Fructose 6-phosphate [cytosol] + Pyruvate [cytosol]. Fructose transport via PEP:Pyr PTS (f6p generating), encoded by JKPJFFLP_00775 and JKPJFFLP_01106.
- D-Glyceraldehyde [extracellular space] <=> D-Glyceraldehyde [cytosol]. Glyceraldehyde facilitated diffusion, encoded by JKPJFFLP_01100.
- Glycolate [extracellular space] + H+ [extracellular space] <=> Glycolate [cytosol] + H+ [cytosol]. Glycolate transport via proton symport, reversible, encoded by JKPJFFLP_01907 or JKPJFFLP_02093.
- Glycerol [cytosol] <=> Glycerol [extracellular space]. Glycerol transport via channel, encoded by JKPJFFLP_01100 or JKPJFFLP_04693.
- Glycine [extracellular space] + H+ [extracellular space] <=> Glycine [cytosol] + H+ [cytosol]. Glycine reversible transport via proton symport, encoded by JKPJFFLP_01667.
- Guanosine [extracellular space] + H+ [extracellular space] => Guanosine [cytosol] + H+ [cytosol]. Guanosine transport in via proton symport, encoded by JKPJFFLP_01681.
- Reduced glutathione [extracellular space] => Reduced glutathione [cytosol]. Glutathione transport, no gene assigned.
- Guanine [extracellular space] + H+ [extracellular space] => Guanine [cytosol] + H+ [cytosol]. Guanine reversible transport via proton symport, encoded by JKPJFFLP_03407.
- H2O [extracellular space] <=> H2O [cytosol]. H2O transport via diffusion, spontaneous (no gene).
- Hydrogen sulfide [extracellular space] <=> Hydrogen sulfide [cytosol]. H2St, spontaneous (no gene).
- H+ [extracellular space] + Hypoxanthine [extracellular space] => H+ [cytosol] + Hypoxanthine [cytosol]. Hypoxanthine reversible transport via proton symport, encoded by JKPJFFLP_03407.
- H+ [extracellular space] + Potassium [extracellular space] => H+ [cytosol] + Potassium [cytosol]. Potassium reversible transport  via proton symport, encoded by JKPJFFLP_02705 or (JKPJFFLP_01668 and JKPJFFLP_02705) or (JKPJFFLP_02704 and JKPJFFLP_02705).
- H+ [extracellular space] + L-Lactate [extracellular space] <=> H+ [cytosol] + L-Lactate [cytosol]. L lactate reversible transport via proton symport, encoded by JKPJFFLP_01907 or JKPJFFLP_02093 or JKPJFFLP_05098.
- H+ [extracellular space] + L-Lysine [extracellular space] => H+ [cytosol] + L-Lysine [cytosol]. L lysine reversible transport via proton symport, encoded by JKPJFFLP_02499.
- ATP [cytosol] + H2O [cytosol] + Maltopentaose [extracellular space] => ADP [cytosol] + H+ [cytosol] + Maltopentaose [cytosol] + Phosphate [cytosol]. Maltopentaose transport via ABC system, encoded by JKPJFFLP_03511.
- ATP [cytosol] + H2O [cytosol] + Maltotetraose [extracellular space] => ADP [cytosol] + H+ [cytosol] + Maltotetraose [cytosol] + Phosphate [cytosol]. Maltotetraose transport via ABC system (EC 3.6.3), encoded by JKPJFFLP_03511.
- Sodium [cytosol] + H+ [extracellular space] => H+ [cytosol] + Sodium [extracellular space]. Sodium proton antiporter  HNA is 11, encoded by JKPJFFLP_00320 or JKPJFFLP_01885 or JKPJFFLP_03243 or JKPJFFLP_04357.
- Ammonium [extracellular space] <=> Ammonium [cytosol]. Ammonia reversible transport, encoded by JKPJFFLP_00010 or JKPJFFLP_01946 (can also be spontaneous).
- O2 [extracellular space] <=> O2 [cytosol]. O2 transport  diffusion, spontaneous (no gene).
- H+ [extracellular space] + Phosphate [extracellular space] <=> H+ [cytosol] + Phosphate [cytosol]. Phosphate reversible transport via symport, encoded by JKPJFFLP_03622 or JKPJFFLP_04395.
- H+ [extracellular space] + L-Proline [extracellular space] <=> H+ [cytosol] + L-Proline [cytosol]. L proline reversible transport via proton symport, encoded by JKPJFFLP_01483 or JKPJFFLP_04715.
- Spermidine [cytosol] + H+ [extracellular space] => H+ [cytosol] + Spermidine [extracellular space]. Spermidine transport out via proton antiport, encoded by JKPJFFLP_00985.
- H+ [extracellular space] + Succinate [extracellular space] <=> H+ [cytosol] + Succinate [cytosol]. Succinate transport via proton symport, encoded by JKPJFFLP_02111.
- H+ [extracellular space] + Thiamin [extracellular space] => H+ [cytosol] + Thiamin [cytosol]. Thiamine transport in via proton symport, no gene assigned.
- Uracil [extracellular space] <=> Uracil [cytosol]. Uracil transport via facilated diffusion, encoded by JKPJFFLP_00995.
- Urea [extracellular space] <=> Urea [cytosol]. Urea transport via facilitate diffusion, encoded by JKPJFFLP_01100.
- H+ [extracellular space] + Xanthosine [extracellular space] <=> H+ [cytosol] + Xanthosine [cytosol]. Xanthosine transport in via proton symport, encoded by JKPJFFLP_01681.
- Ornithine [extracellular space] <=> Ornithine [cytosol]. Ornithine transport via diffusion, encoded by JKPJFFLP_03628.
- Ornithine [cytosol] + Putrescine [extracellular space] <=> Putrescine [cytosol] + Ornithine [extracellular space]. Putrescine/ornithine antiporter, encoded by JKPJFFLP_03911.